One subsystem of SRR9206348.asm1 (Gibbons-Lab/2021_microbiome_course_data), a genome-scale metabolic model of an organism or community that the file does not name: 3 reactions and 1 gene.
The model file names no subsystems; reactions are grouped by the subsystem or pathway that their identifiers have in BiGG, VMH, KEGG or MetaCyc, so a group may be only a fragment of its pathway.

1. Cysteine racemase
   L-Cysteine <=> D-Cysteine  (cytosol)
   Genes: k141_27_19

2. Methionine racemase
   L-Methionine <=> D-Methionine  (cytosol)
   Genes: k141_27_19

3. D Amino acid dehydrogenase  D met
   Flavin adenine dinucleotide oxidized + H2O + D-Methionine => 2-keto-4-methylthiobutyrate + Flavin adenine dinucleotide reduced + Ammonium  (cytosol)

Subsystem: Alternate Carbon and Nitrogen source, D Amino acids Metabolism